# Cardiolipin Biosynthesis CL(i-12:0/a-15:0/i-19:0/i-24:0) (SMP0050019, PW050927)

Organism: Homo sapiens
Category: Disease

## Description
Cardiolipin (CL) is an important component of the inner mitochondrial membrane where it constitutes about 20% of the total lipid composition. It is essential for the optimal function of numerous enzymes that are involved in mitochondrial energy metabolism. (Wikipedia) Cardiolipin biosynthesis occurs mainly in the mitochondria, but there also exists an alternative synthesis route for CDP-diacylglycerol that takes place in the endoplasmic reticulum. This second route may supplement this pathway. All membrane-localized enzymes are coloured dark green in the image. First, dihydroxyacetone phosphate (or glycerone phosphate) from glycolysis is used by the cytosolic enzyme glycerol-3-phosphate dehydrogenase [NAD(+)] to synthesize sn-glycerol 3-phosphate. Second, the mitochondrial outer membrane enzyme glycerol-3-phosphate acyltransferase esterifies an acyl-group to the sn-1 position of sn-glycerol 3-phosphate to form 1-acyl-sn-glycerol 3-phosphate (lysophosphatidic acid or LPA). Third, the enzyme 1-acyl-sn-glycerol-3-phosphate acyltransferase converts LPA into phosphatidic acid (PA or 1,2-diacyl-sn-glycerol 3-phosphate) by esterifying an acyl-group to the sn-2 position of the glycerol backbone. PA is then transferred to the inner mitochondrial membrane to continue cardiolipin synthesis. Fourth, magnesium-dependent phosphatidate cytidylyltransferase catalyzes the conversion of PA into CDP-diacylglycerol. Fifth, CDP-diacylglycerol--glycerol-3-phosphate 3-phosphatidyltransferase synthesizes phosphatidylglycerophosphate (PGP). Sixth, phosphatidylglycerophosphatase and protein-tyrosine phosphatase dephosphorylates PGP to form phosphatidylglycerol (PG). Last, cardiolipin synthase catalyzes the synthesis of cardiolipin by transferring a phosphatidyl group from a second CDP-diacylglycerol to PG. It requires a divalent metal cation cofactor. Newly synthesized cardiolipins undergo remodeling, a process carried out by the enzyme tafazzin. A mutated tafazzin gene disrupts this post-synthetic remodeling and causes Barth syndrome (BTHS), an X-linked human disease (PMID: 16973164). BTHS patients seem to lack acyl specificity and consequently, many potential cardiolipin species can exist (PMID: 16226238).

## Reactions
1. NADH + Dihydroxyacetone phosphate + Hydrogen Ion => NAD + Glycerol 3-phosphate; enzyme: Glycerol-3-phosphate dehydrogenase [NAD(+)], cytoplasmic (GPD1)
2. Isododecanoyl-CoA + Glycerol 3-phosphate => Coenzyme A + LPA(i-12:0/0:0); enzyme: Glycerol-3-phosphate acyltransferase 1, mitochondrial (GPAM)
3. LPA(i-12:0/0:0) + Anteisopentadecanoyl-CoA => Coenzyme A + PA(i-12:0/a-15:0); enzyme: 1-acyl-sn-glycerol-3-phosphate acyltransferase epsilon (AGPAT5)
4. Cytidine triphosphate + PA(i-12:0/a-15:0) => CDP-DG(i-12:0/a-15:0) + Pyrophosphate; enzyme: Phosphatidate cytidylyltransferase 2 (CDS2); EC 2.7.7.41
5. CDP-DG(i-12:0/a-15:0) + Glycerol 3-phosphate => Cytidine monophosphate + PGP(i-12:0/a-15:0); enzyme: CDP-diacylglycerol--glycerol-3-phosphate 3-phosphatidyltransferase, mitochondrial (PGS1); EC 2.7.8.5
6. Water + PGP(i-12:0/a-15:0) => PG(i-12:0/a-15:0) + Phosphate; enzyme: Phosphatidylglycerophosphatase and protein-tyrosine phosphatase 1 (PTPMT1)
7. CDP-DG(i-19:0/i-24:0) + PG(i-12:0/a-15:0) => Cytidine monophosphate + CL(i-12:0/a-15:0/i-19:0/i-24:0); enzyme: Cardiolipin synthase (CRLS1)

## Linked pathways
Glycolysis via Dihydroxyacetone phosphate

## Proteins
Phosphatidate cytidylyltransferase 2 (CDS2, O95674); Cardiolipin synthase (CRLS1, Q9UJA2); CDP-diacylglycerol--glycerol-3-phosphate 3-phosphatidyltransferase, mitochondrial (PGS1, Q32NB8); Glycerol-3-phosphate acyltransferase 1, mitochondrial (GPAM, Q9HCL2); Glycerol-3-phosphate dehydrogenase [NAD(+)], cytoplasmic (GPD1, P21695); Phosphatidylglycerophosphatase and protein-tyrosine phosphatase 1 (PTPMT1, Q8WUK0); 1-acyl-sn-glycerol-3-phosphate acyltransferase epsilon (AGPAT5, Q9NUQ2)

## Metabolites
Anteisopentadecanoyl-CoA; CDP-DG(i-12:0/a-15:0); CDP-DG(i-19:0/i-24:0); CL(i-12:0/a-15:0/i-19:0/i-24:0); Coenzyme A; Cytidine monophosphate; Cytidine triphosphate; Dihydroxyacetone phosphate; Glycerol 3-phosphate; Hydrogen Ion; Isododecanoyl-CoA; LPA(i-12:0/0:0); NAD; NADH; PA(i-12:0/a-15:0); PG(i-12:0/a-15:0); PGP(i-12:0/a-15:0); Phosphate; Pyrophosphate; Water

## References
PMID 16678169, PMID 21173190, PMID 22409430, PMID 18238778, PMID 16460752, PMID 24549054, PMID 7772607, PMID 14702039, PMID 17974005